Retinol metabolism in Lactiplantibacillus plantarum
Subsystem of Lactobacillus plantarum strain RI-506 (Tjmoutinho/Lactobacillus), a genome-scale metabolic model of Lactiplantibacillus plantarum. It holds 4 reactions and 6 genes.
The model file names no subsystems; reactions are grouped by the subsystem or pathway that their identifiers have in BiGG, VMH, KEGG or MetaCyc, so a group may be only a fragment of its pathway.

reaction | equation | compartment | EC | gene rule | PMID
rxn01701_c: Palmitoyl-CoA:retinol O-acyltransferase | Palmitoyl-CoA + Retinol <-> CoA + Retinol palmitate | cytosol | 2.3.1.76 | 1590_._370_._peg_._2003 | -
rxn06160_c: Acyl-CoA:retinol O-acyltransferase | Retinol + Acyl-CoA <-> CoA + H+ + Retinyl ester | cytosol | 2.3.1.76 | 1590_._370_._peg_._2003 | -
rxn01530_c: Retinol:NAD+ oxidoreductase | NAD + Retinol <-> NADH + H+ + Retinal | cytosol | 1.1.1.1, 1.1.1.105 | 1590_._370_._peg_._1260 or 1590_._370_._peg_._1710 or 1590_._370_._peg_._2333 or 1590_._370_._peg_._355 or 1590_._370_._peg_._777 | -
rxn11892_c: Palmitoyl-CoA:retinol O-acyltransferase | Palmitoyl-CoA + 11-cis-Retinol <-> CoA + 11-cis-Retinyl palmitate | cytosol | 2.3.1.76 | 1590_._370_._peg_._2003 | -

Genes: 1590_._370_._peg_._2003, 1590_._370_._peg_._1260, 1590_._370_._peg_._1710, 1590_._370_._peg_._2333, 1590_._370_._peg_._355, 1590_._370_._peg_._777